Arginine and proline metabolism in an organism or community that the file does not name
Subsystem of H_parainfluenzae (behzadk/ParaGEM), a genome-scale metabolic model of an organism or community that the file does not name. It holds 11 reactions and 12 genes.
The model file names no subsystems; reactions are grouped by the subsystem or pathway that their identifiers have in BiGG, VMH, KEGG or MetaCyc, so a group may be only a fragment of its pathway.

1. Aminopeptidase (pro-gly)
   H2O + L-Prolinylglycine -> Glycine + L-Proline  (cytosol)
   Genes: EGC71967_1 or EGC72263_1 or EGC72797_1 or EGC73172_1

2. Glutamate 5-kinase, EC 2.7.2.11
   ATP + L-Glutamate -> ADP + L-Glutamate 5-phosphate  (cytosol)
   Genes: EGC71525_1

3. Glutamate-5-semialdehyde dehydrogenase, EC 1.2.1.41
   L-Glutamate 5-phosphate + H+ + NADPH -> L-Glutamate 5-semialdehyde + NADP+ + Phosphate  (cytosol)
   Genes: EGC72378_1

4. L-glutamate 5-semialdehyde dehydratase (spontaneous)
   L-Glutamate 5-semialdehyde -> 1-Pyrroline-5-carboxylate + H+ + H2O  (cytosol)
   Genes: none (spontaneous)

5. Pyrroline-5-carboxylate reductase, EC 1.5.1.2
   1-Pyrroline-5-carboxylate + 2 H+ + NADPH -> NADP+ + L-Proline  (cytosol)
   Genes: EGC73003_1

6. Ornithine carbamoyltransferase, EC 2.1.3.3
   Carbamoyl phosphate + Ornithine <-> L-Citrulline + H+ + Phosphate  (cytosol)
   Genes: EGC73184_1

7. Argininosuccinate synthase, EC 6.3.4.5
   L-Aspartate + ATP + L-Citrulline -> AMP + N(omega)-(L-Arginino)succinate + H+ + Diphosphate  (cytosol)
   Genes: EGC72354_1 or EGC72489_1

8. Argininosuccinate lyase, EC 4.3.2.1
   N(omega)-(L-Arginino)succinate <-> L-Arginine + Fumarate  (cytosol)
   Genes: EGC72354_1 or EGC72489_1

9. Ornithine Decarboxylase, EC 4.1.1.17
   H+ + Ornithine -> CO2 + Putrescine  (cytosol)
   Genes: EGC73182_1

10. Glutathionylspermidine amidase, EC 3.5.1.-, 3.5.1.78
   Glutathionylspermidine + H2O -> Reduced glutathione + Spermidine  (cytosol)
   Genes: EGC71519_1

11. Glutathionylspermidine synthetase, EC 6.3.1.8, 6.3.1.9
   ATP + Reduced glutathione + Spermidine -> ADP + Glutathionylspermidine + H+ + Phosphate  (cytosol)
   Genes: EGC71519_1